E. coli iJR904 (bioasp/meneco): Transport, Extracellular
Organism: Escherichia coli str. K-12 substr. MG1655
144 reactions and 159 genes.

1. xanthine reversible transport
   Xanthine [extraorganism] ⇌ Xanthine [cytosol]

2. sodium proton antiporter (H:NA is 1:1)
   H+ [extraorganism] + Sodium [cytosol] ⇌ H+ [cytosol] + Sodium [extraorganism]
   Genes: chaA [b1216]

3. L-histidine reversible transport via proton symport
   H+ [extraorganism] + L-Histidine [extraorganism] ⇌ H+ [cytosol] + L-Histidine [cytosol]
   Genes: aroP [b0112]

4. L-tryptophan reversible transport via proton symport
   H+ [extraorganism] + L-Tryptophan [extraorganism] ⇌ H+ [cytosol] + L-Tryptophan [cytosol]
   Genes: (aroP [b0112]) or (tnaB [b3709]) or (mtr [b3161])

5. L-glutamate transport via proton symport, reversible
   L-Glutamate [extraorganism] + H+ [extraorganism] ⇌ L-Glutamate [cytosol] + H+ [cytosol]
   Genes: gltP [b4077]

6. deoxyguanosine transport in via proton symport
   Deoxyguanosine [extraorganism] + H+ [extraorganism] → Deoxyguanosine [cytosol] + H+ [cytosol]
   Genes: nupG [b2964]

7. N-Acetyl-D-glucosamine transport via PEP:Pyr PTS
   N-Acetyl-D-glucosamine [extraorganism] + Phosphoenolpyruvate [cytosol] → N-Acetyl-D-glucosamine 6-phosphate [cytosol] + Pyruvate [cytosol]
   Genes: (ptsH [b2415]) and (crr [b2417]) and (ptsI [b2416]) and (ptsG [b1101]) or (ptsH [b2415]) and (ptsI [b2416]) and (nagE [b0679])

8. pyruvate reversible transport via proton symport
   H+ [extraorganism] + Pyruvate [extraorganism] ⇌ H+ [cytosol] + Pyruvate [cytosol]

9. sodium proton antiporter (H:NA is 2)
   2 H+ [extraorganism] + Sodium [cytosol] → 2 H+ [cytosol] + Sodium [extraorganism]
   Genes: nhaA [b0019]

10. L-threonine transport via ABC system
   ATP [cytosol] + H2O [cytosol] + L-Threonine [extraorganism] → ADP [cytosol] + H+ [cytosol] + Phosphate [cytosol] + L-Threonine [cytosol]
   Genes: (livG [b3455]) and (livH [b3457]) and (livJ [b3460]) and (livF [b3454]) and (livM [b3456])

11. L-threonine reversible transport via proton symport
   H+ [extraorganism] + L-Threonine [extraorganism] ⇌ H+ [cytosol] + L-Threonine [cytosol]
   Genes: tdcC [b3116]

12. L-lactate reversible transport via proton symport
   H+ [extraorganism] + L-Lactate [extraorganism] ⇌ H+ [cytosol] + L-Lactate [cytosol]
   Genes: (lldP [b3603]) or (glcA [b2975])

13. Aspartate transport via proton symport (2 H)
   L-Aspartate [extraorganism] + 2 H+ [extraorganism] → L-Aspartate [cytosol] + 2 H+ [cytosol]
   Genes: dctA [b3528]

14. L-phenylalanine reversible transport via proton symport
   H+ [extraorganism] + L-Phenylalanine [extraorganism] ⇌ H+ [cytosol] + L-Phenylalanine [cytosol]
   Genes: (aroP [b0112]) or (pheP [b0576])

15. Xanthosine transport via proton symport
   H+ [extraorganism] + Xanthosine [extraorganism] ⇌ H+ [cytosol] + Xanthosine [cytosol]
   Genes: xapB [b2406]

16. L-tyrosine reversible transport via proton symport
   H+ [extraorganism] + L-Tyrosine [extraorganism] ⇌ H+ [cytosol] + L-Tyrosine [cytosol]
   Genes: (pheP [b0576]) or (aroP [b0112]) or (tyrP [b1907])

17. H2O transport via diffusion
   H2O [extraorganism] ⇌ H2O [cytosol]

18. trehalose transport via PEP:Pyr PTS, EC 2.7.1.69
   Phosphoenolpyruvate [cytosol] + Trehalose [extraorganism] → Pyruvate [cytosol] + alpha,alpha'-Trehalose 6-phosphate [cytosol]
   Genes: (ptsH [b2415]) and (crr [b2417]) and (ptsI [b2416]) and (treB [b4240])

19. L-serine via sodium symport
   Sodium [extraorganism] + L-Serine [extraorganism] → Sodium [cytosol] + L-Serine [cytosol]
   Genes: sstT [b3089]

20. L-serine reversible transport via proton symport
   H+ [extraorganism] + L-Serine [extraorganism] ⇌ H+ [cytosol] + L-Serine [cytosol]
   Genes: (tdcC [b3116]) or (sdaC [b2796])

21. Nicotinic acid uptake
   Nicotinate [extraorganism] → Nicotinate [cytosol]

22. L-fucose transport via proton symport
   L-Fucose [extraorganism] + H+ [extraorganism] ⇌ L-Fucose [cytosol] + H+ [cytosol]
   Genes: fucP [b2801]

23. deoxyinosine transport in via proton symport
   Deoxyinosine [extraorganism] + H+ [extraorganism] → Deoxyinosine [cytosol] + H+ [cytosol]
   Genes: nupG [b2964]

24. potassium reversible transport  via proton symport
   H+ [extraorganism] + potassium [extraorganism] ⇌ H+ [cytosol] + potassium [cytosol]
   Genes: (trkG [b1363]) or (trkH [b3849])

25. NMN permease
   NMN [extraorganism] → NMN [cytosol]
   Genes: pnuC [b0751]

26. phosphate transport via ABC system, EC 3.6.3.27
   ATP [cytosol] + H2O [cytosol] + Phosphate [extraorganism] → ADP [cytosol] + H+ [cytosol] + 2 Phosphate [cytosol]
   Genes: (pstB [b3725]) and (pstC [b3727]) and (pstA [b3726]) and (pstS [b3728])

27. Fucose 1-phosphate transport via phosphate antiport
   L-Fucose 1-phosphate [extraorganism] + 2 Phosphate [cytosol] → L-Fucose 1-phosphate [cytosol] + 2 Phosphate [extraorganism]
   Genes: uhpT [b3666]

28. L-histidine transport via ABC system, EC 3.6.3.21
   ATP [cytosol] + H2O [cytosol] + L-Histidine [extraorganism] → ADP [cytosol] + H+ [cytosol] + L-Histidine [cytosol] + Phosphate [cytosol]
   Genes: (hisJ [b2309]) and (hisQ [b2308]) and (hisM [b2307]) and (hisP [b2306])

29. D-galactose transport via ABC system, EC 3.6.3.17
   ATP [cytosol] + D-Galactose [extraorganism] + H2O [cytosol] → ADP [cytosol] + D-Galactose [cytosol] + H+ [cytosol] + Phosphate [cytosol]
   Genes: (mglC [b2148]) and (mglB [b2150]) and (mglA [b2149])

30. glycerol transport via channel
   Glycerol [cytosol] ⇌ Glycerol [extraorganism]
   Genes: glpF [b3927]

31. thiosulfate transport via ABC system, EC 3.6.3.25
   ATP [cytosol] + H2O [cytosol] + Thiosulfate [extraorganism] → ADP [cytosol] + H+ [cytosol] + Phosphate [cytosol] + Thiosulfate [cytosol]
   Genes: (cysA [b2422]) and (cysW [b2423]) and (sbp [b3917]) and (cysU [b2424]) or (cysA [b2422]) and (cysP [b2425]) and (cysW [b2423]) and (cysU [b2424])

32. Hexadecanoate transport via proton symport
   H+ [extraorganism] + Hexadecanoate (n-C16:0) [extraorganism] → H+ [cytosol] + Hexadecanoate (n-C16:0) [cytosol]
   Genes: fadL [b2344]

33. L-asparate transport via proton symport (3 H)
   L-Aspartate [extraorganism] + 3 H+ [extraorganism] → L-Aspartate [cytosol] + 3 H+ [cytosol]
   Genes: (dcuB [b4123]) or (dcuA [b4138])

34. L-rhamnose transport via proton symport
   H+ [extraorganism] + L-Rhamnose [extraorganism] → H+ [cytosol] + L-Rhamnose [cytosol]
   Genes: rhaT [b3907]

35. D-mannose transport via PEP:Pyr PTS
   D-Mannose [extraorganism] + Phosphoenolpyruvate [cytosol] → D-Mannose 6-phosphate [cytosol] + Pyruvate [cytosol]
   Genes: (ptsH [b2415]) and (ptsI [b2416]) and (manY [b1818]) and (manZ [b1819]) and (manX [b1817])

36. D-xylose transport in via proton symport
   H+ [extraorganism] + D-Xylose [extraorganism] → H+ [cytosol] + D-Xylose [cytosol]
   Genes: xylE [b4031]

37. D-methionine transport via ABC system
   ATP [cytosol] + H2O [cytosol] + D-Methionine [extraorganism] → ADP [cytosol] + H+ [cytosol] + D-Methionine [cytosol] + Phosphate [cytosol]
   Genes: (metQ [b0197]) and (metN [b0199]) and (metI [b0198])

38. deoxycytidine transport in via proton symport
   Deoxycytidine [extraorganism] + H+ [extraorganism] → Deoxycytidine [cytosol] + H+ [cytosol]
   Genes: (nupG [b2964]) or (nupC [b2393])

39. adenine transport via proton symport (reversible)
   Adenine [extraorganism] + H+ [extraorganism] ⇌ Adenine [cytosol] + H+ [cytosol]
   Genes: xanP [b3654]

40. Fumarate transport via proton symport (3 H)
   Fumarate [extraorganism] + 3 H+ [extraorganism] → Fumarate [cytosol] + 3 H+ [cytosol]
   Genes: (dcuB [b4123]) or (dcuC [b0621]) or (dcuA [b4138])

41. succinate:fumarate antiporter
   Fumarate [extraorganism] + Succinate [cytosol] ⇌ Fumarate [cytosol] + Succinate [extraorganism]
   Genes: (dcuA [b4138]) or (dcuC [b0621]) or (dcuB [b4123])

42. succinate transport via proton symport (2 H)
   2 H+ [extraorganism] + Succinate [extraorganism] → 2 H+ [cytosol] + Succinate [cytosol]
   Genes: dctA [b3528]

43. Citrate transport via succinate antiport
   Citrate [extraorganism] + Succinate [cytosol] → Citrate [cytosol] + Succinate [extraorganism]
   Genes: citT [b0612]

44. Succinate efflux via proton symport
   H+ [cytosol] + Succinate [cytosol] → H+ [extraorganism] + Succinate [extraorganism]
   Genes: dcuC [b0621]

45. L-valine reversible transport via proton symport
   H+ [extraorganism] + L-Valine [extraorganism] ⇌ H+ [cytosol] + L-Valine [cytosol]
   Genes: brnQ [b0401]

46. Na+/Proline-L symporter
   Sodium [extraorganism] + L-Proline [extraorganism] → Sodium [cytosol] + L-Proline [cytosol]
   Genes: putP [b1015]

47. L-proline reversible transport via proton symport
   H+ [extraorganism] + L-Proline [extraorganism] ⇌ H+ [cytosol] + L-Proline [cytosol]
   Genes: proP [b4111]

48. formate transport via diffusion
   Formate [extraorganism] ⇌ Formate [cytosol]
   Genes: (focB [b2492]) or (focA [b0904])

49. Pantothenate sodium symporter
   Sodium [extraorganism] + (R)-Pantothenate [extraorganism] → Sodium [cytosol] + (R)-Pantothenate [cytosol]
   Genes: panF [b3258]

50. Glycerol-3-phosphate : phosphate antiporter
   Glycerol 3-phosphate [extraorganism] + Phosphate [cytosol] → Glycerol 3-phosphate [cytosol] + Phosphate [extraorganism]
   Genes: glpT [b2240]

51. D-lactate transport via proton symport
   H+ [extraorganism] + D-Lactate [extraorganism] ⇌ H+ [cytosol] + D-Lactate [cytosol]
   Genes: (glcA [b2975]) or (lldP [b3603])

52. iron (II) transport via ABC system
   ATP [cytosol] + Fe2+ [extraorganism] + H2O [cytosol] → ADP [cytosol] + Fe2+ [cytosol] + H+ [cytosol] + Phosphate [cytosol]
   Genes: feoB [b3409]

53. Malate transport via proton symport (2 H)
   2 H+ [extraorganism] + L-Malate [extraorganism] → 2 H+ [cytosol] + L-Malate [cytosol]
   Genes: dctA [b3528]

54. adenosine transport in via proton symport, reversible
   Adenosine [extraorganism] + H+ [extraorganism] ⇌ Adenosine [cytosol] + H+ [cytosol]
   Genes: xapB [b2406]

55. maltohexaose transport via ABC system
   ATP [cytosol] + H2O [cytosol] + Maltohexaose [extraorganism] → ADP [cytosol] + H+ [cytosol] + Maltohexaose [cytosol] + Phosphate [cytosol]
   Genes: (malG [b4032]) and (malK [b4035]) and (malF [b4033]) and (lamB [b4036]) and (malE [b4034])

56. D-ribose transport via ABC system, EC 3.6.3.17
   ATP [cytosol] + H2O [cytosol] + D-Ribose [extraorganism] → ADP [cytosol] + H+ [cytosol] + Phosphate [cytosol] + D-Ribose [cytosol]
   Genes: (ytfR [b4229]) and (yjfF [b4231]) and (ytfT [b4230]) and (ytfQ [b4227]) and (ytfR [b4228]) or (rbsC [b3750]) and (rbsA [b3749]) and (rbsB [b3751]) and (rbsD [b3748])

57. L-arabinose transport via proton symport
   L-Arabinose [extraorganism] + H+ [extraorganism] ⇌ L-Arabinose [cytosol] + H+ [cytosol]
   Genes: araE [b2841]

58. Dihydroxyacetone transport via facilitated diffusion
   Dihydroxyacetone [extraorganism] ⇌ Dihydroxyacetone [cytosol]

59. L-leucine transport via ABC system
   ATP [cytosol] + H2O [cytosol] + L-Leucine [extraorganism] → ADP [cytosol] + H+ [cytosol] + L-Leucine [cytosol] + Phosphate [cytosol]
   Genes: (livG [b3455]) and (livJ [b3460]) and (livH [b3457]) and (livF [b3454]) and (livM [b3456]) or (livG [b3455]) and (livF [b3454]) and (livH [b3457]) and (livK [b3458]) and (livM [b3456])

60. L-leucine reversible transport via proton symport
   H+ [extraorganism] + L-Leucine [extraorganism] ⇌ H+ [cytosol] + L-Leucine [cytosol]
   Genes: brnQ [b0401]

61. Indole transport via proton symport, reversible
   H+ [extraorganism] + Indole [extraorganism] ⇌ H+ [cytosol] + Indole [cytosol]
   Genes: mtr [b3161]

62. D-glucuronate transport via proton symport, reversible
   D-Glucuronate [extraorganism] + H+ [extraorganism] ⇌ D-Glucuronate [cytosol] + H+ [cytosol]
   Genes: (exuT [b3093]) or (kdgT [b3909])

63. putrescine transport in via proton symport, reversible
   H+ [extraorganism] + Putrescine [extraorganism] ⇌ H+ [cytosol] + Putrescine [cytosol]
   Genes: potE [b0692]

64. putrescine/ornithine antiporter
   Ornithine [cytosol] + Putrescine [extraorganism] ⇌ Ornithine [extraorganism] + Putrescine [cytosol]
   Genes: potE [b0692]

65. ornithine transport via ABC system, EC 3.6.3.21
   ATP [cytosol] + H2O [cytosol] + Ornithine [extraorganism] → ADP [cytosol] + H+ [cytosol] + Ornithine [cytosol] + Phosphate [cytosol]
   Genes: (argT [b2310]) and (hisQ [b2308]) and (hisM [b2307]) and (hisP [b2306])

66. D-glucose transport in via proton symport
   D-Glucose [extraorganism] + H+ [extraorganism] → D-Glucose [cytosol] + H+ [cytosol]
   Genes: galP [b2943]

67. cytosine transport in via proton symport
   Cytosine [extraorganism] + H+ [extraorganism] → Cytosine [cytosol] + H+ [cytosol]
   Genes: codB [b0336]

68. guanosine transport in via proton symport
   Guanosine [extraorganism] + H+ [extraorganism] → Guanosine [cytosol] + H+ [cytosol]
   Genes: nupG [b2964]

69. maltose transport via PEP:Pyr PTS
   Maltose [extraorganism] + Phosphoenolpyruvate [cytosol] → Maltose 6'-phosphate [cytosol] + Pyruvate [cytosol]
   Genes: (malX [b1621]) and (ptsH [b2415]) and (crr [b2417]) and (ptsI [b2416]) and (lamB [b4036])

70. M-diaminopimelic acid ABC transport
   meso-2,6-Diaminoheptanedioate [extraorganism] + ATP [cytosol] + H2O [cytosol] → meso-2,6-Diaminoheptanedioate [cytosol] + ADP [cytosol] + H+ [cytosol] + Phosphate [cytosol]

71. D-serine transport via proton symport
   H+ [extraorganism] + D-Serine [extraorganism] ⇌ H+ [cytosol] + D-Serine [cytosol]
   Genes: cycA [b4208]

72. D-sorbitol transport via PEP:Pyr PTS
   Phosphoenolpyruvate [cytosol] + D-Sorbitol [extraorganism] → Pyruvate [cytosol] + D-Sorbitol 6-phosphate [cytosol]
   Genes: (srlE [b2703]) and (ptsH [b2415]) and (srlA [b2702]) and (ptsI [b2416]) and (srlB [b2704])

73. Galactitol transport via PEP:Pyr PTS
   Galactitol [extraorganism] + Phosphoenolpyruvate [cytosol] → Galactitol 1-phosphate [cytosol] + Pyruvate [cytosol]
   Genes: (ptsH [b2415]) and (gatC [b2092]) and (gatA [b2094]) and (ptsI [b2416]) and (gatB [b2093])

74. sulfate transport via ABC system, EC 3.6.3.25
   ATP [cytosol] + H2O [cytosol] + Sulfate [extraorganism] → ADP [cytosol] + H+ [cytosol] + Phosphate [cytosol] + Sulfate [cytosol]
   Genes: (cysA [b2422]) and (cysP [b2425]) and (cysW [b2423]) and (cysU [b2424]) or (cysA [b2422]) and (cysW [b2423]) and (cysU [b2424]) and (cysZ [b2413]) and (sbp [b3917])

75. D-fructose transport via PEP:Pyr PTS
   D-Fructose [extraorganism] + Phosphoenolpyruvate [cytosol] → D-Fructose 1-phosphate [cytosol] + Pyruvate [cytosol]
   Genes: (ptsH [b2415]) and (ptsI [b2416]) and (fruA [b2167]) and (fruB [b2169])

76. L-lysine transport via ABC system, EC 3.6.3.21
   ATP [cytosol] + H2O [cytosol] + L-Lysine [extraorganism] → ADP [cytosol] + H+ [cytosol] + L-Lysine [cytosol] + Phosphate [cytosol]
   Genes: (argT [b2310]) and (hisM [b2307]) and (hisQ [b2308]) and (hisP [b2306])

77. L-lysine reversible transport via proton symport
   H+ [extraorganism] + L-Lysine [extraorganism] ⇌ H+ [cytosol] + L-Lysine [cytosol]
   Genes: lysP [b2156]

78. sucrose transport via PEP:Pyr PTS
   Phosphoenolpyruvate [cytosol] + Sucrose [extraorganism] → Pyruvate [cytosol] + Sucrose 6-phosphate [cytosol]
   Genes: (ptsH [b2415]) and (crr [b2417]) and (murP [b2429]) and (ptsI [b2416])

79. L-isoleucine reversible transport via proton symport
   H+ [extraorganism] + L-Isoleucine [extraorganism] ⇌ H+ [cytosol] + L-Isoleucine [cytosol]
   Genes: brnQ [b0401]

80. _2-dehydro-3-deoxy-D-gluconate transport via proton symport, reversible
   2-Dehydro-3-deoxy-D-gluconate [extraorganism] + H+ [extraorganism] ⇌ 2-Dehydro-3-deoxy-D-gluconate [cytosol] + H+ [cytosol]
   Genes: kdgT [b3909]

81. deoxyuridine transport in via proton symport
   Deoxyuridine [extraorganism] + H+ [extraorganism] → Deoxyuridine [cytosol] + H+ [cytosol]
   Genes: (nupG [b2964]) or (nupC [b2393])

82. inosine transport in via proton symport, reversible
   H+ [extraorganism] + Inosine [extraorganism] ⇌ H+ [cytosol] + Inosine [cytosol]
   Genes: xapB [b2406]

83. Guanine transport
   Guanine [extraorganism] ⇌ Guanine [cytosol]

84. Glyceraldehyde facilitated diffusion
   D-Glyceraldehyde [extraorganism] ⇌ D-Glyceraldehyde [cytosol]
   Genes: glpF [b3927]

85. L-threonine  via sodium symport
   Sodium [extraorganism] + L-Threonine [extraorganism] → Sodium [cytosol] + L-Threonine [cytosol]
   Genes: sstT [b3089]

86. Lactose transport via proton symport
   H+ [extraorganism] + Lactose [extraorganism] ⇌ H+ [cytosol] + Lactose [cytosol]
   Genes: lacY [b0343]

87. deoxyadenosine transport in via proton symport
   Deoxyadenosine [extraorganism] + H+ [extraorganism] → Deoxyadenosine [cytosol] + H+ [cytosol]
   Genes: (nupG [b2964]) or (nupC [b2393])

88. acetaldehyde reversible transport
   Acetaldehyde [extraorganism] ⇌ Acetaldehyde [cytosol]

89. Urea transport via facilitate diffusion
   Urea [extraorganism] ⇌ Urea [cytosol]
   Genes: glpF [b3927]

90. inosine transport in via proton symport
   H+ [extraorganism] + Inosine [extraorganism] → H+ [cytosol] + Inosine [cytosol]
   Genes: nupG [b2964]

91. N-acetylneuraminate proton symport
   N-Acetylneuraminate [extraorganism] + H+ [extraorganism] → N-Acetylneuraminate [cytosol] + H+ [cytosol]
   Genes: nanT [b3224]

92. cytidine transport in via proton symport
   Cytidine [extraorganism] + H+ [extraorganism] → Cytidine [cytosol] + H+ [cytosol]
   Genes: (nupG [b2964]) or (nupC [b2393])

93. cytidine transport in via proton symport, reversible
   Cytidine [extraorganism] + H+ [extraorganism] ⇌ Cytidine [cytosol] + H+ [cytosol]
   Genes: xapB [b2406]

94. uridine transport in via proton symport
   H+ [extraorganism] + Uridine [extraorganism] → H+ [cytosol] + Uridine [cytosol]
   Genes: (nupG [b2964]) or (nupC [b2393])

95. uridine transport in via proton symport, reversible
   H+ [extraorganism] + Uridine [extraorganism] ⇌ H+ [cytosol] + Uridine [cytosol]
   Genes: xapB [b2406]

96. glycine reversible transport via proton symport
   Glycine [extraorganism] + H+ [extraorganism] ⇌ Glycine [cytosol] + H+ [cytosol]
   Genes: (yeaV [b1801]) or (cycA [b4208]) or (yaaJ [b0007])

97. D-xylose transport via ABC system
   ATP [cytosol] + H2O [cytosol] + D-Xylose [extraorganism] → ADP [cytosol] + H+ [cytosol] + Phosphate [cytosol] + D-Xylose [cytosol]
   Genes: (xylH [b3568]) and (xylF [b3566]) and (xylG [b3567])

98. CO2 transporter via diffusion
   CO2 [extraorganism] ⇌ CO2 [cytosol]

99. D-galactose transport in via proton symport
   D-Galactose [extraorganism] + H+ [extraorganism] → D-Galactose [cytosol] + H+ [cytosol]
   Genes: galP [b2943]

100. Maltotriose transport via ABC system, EC 3.6.3
   ATP [cytosol] + H2O [cytosol] + Maltotriose [extraorganism] → ADP [cytosol] + H+ [cytosol] + Maltotriose [cytosol] + Phosphate [cytosol]
   Genes: (malG [b4032]) and (malK [b4035]) and (malF [b4033]) and (lamB [b4036]) and (malE [b4034])

101. L-glutamine transport via ABC system, EC 3.6.3.21
   ATP [cytosol] + L-Glutamine [extraorganism] + H2O [cytosol] → ADP [cytosol] + L-Glutamine [cytosol] + H+ [cytosol] + Phosphate [cytosol]
   Genes: (glnP [b0810]) and (glnH [b0811]) and (glnQ [b0809])

102. sodium proton antiporter (H:NA is 1.5)
   3 H+ [extraorganism] + 2 Sodium [cytosol] → 3 H+ [cytosol] + 2 Sodium [extraorganism]
   Genes: nhaB [b1186]

103. Cob(1)alamin transport via ABC system, EC 3.6.3.33
   ATP [cytosol] + Cob(I)alamin [extraorganism] + H2O [cytosol] → ADP [cytosol] + Cob(I)alamin [cytosol] + H+ [cytosol] + Phosphate [cytosol]
   Genes: (btuD [b1709]) and (btuF [b0158]) and (btuB [b3966]) and (btuC [b1711])

104. acetate reversible transport via proton symport
   Acetate [extraorganism] + H+ [extraorganism] ⇌ Acetate [cytosol] + H+ [cytosol]

105. N-acetyl-D-mannosamine transport via PTS
   N-Acetyl-D-mannosamine [extraorganism] + Phosphoenolpyruvate [cytosol] → N-Acetyl-D-mannosamine 6-phosphate [cytosol] + Pyruvate [cytosol]
   Genes: (ptsH [b2415]) and (ptsI [b2416]) and (manY [b1818]) and (manX [b1817]) and (manZ [b1819])

106. Na+/glutamate symport
   L-Glutamate [extraorganism] + Sodium [extraorganism] → L-Glutamate [cytosol] + Sodium [cytosol]
   Genes: gltS [b3653]

107. ammonia reversible transport
   Ammonium [extraorganism] ⇌ Ammonium [cytosol]
   Genes: amtB [b0451]

108. L-idonate transport via proton symport, reversible, EC 3.6.3
   H+ [extraorganism] + L-Idonate [extraorganism] ⇌ H+ [cytosol] + L-Idonate [cytosol]
   Genes: idnT [b4265]

109. mannitol transport via PEP:Pyr PTS
   D-Mannitol [extraorganism] + Phosphoenolpyruvate [cytosol] → D-Mannitol 1-phosphate [cytosol] + Pyruvate [cytosol]
   Genes: (ptsH [b2415]) and (ptsI [b2416]) and (mtlA [b3599])

110. D-galacturonate transport via proton symport, reversible
   D-Galacturonate [extraorganism] + H+ [extraorganism] ⇌ D-Galacturonate [cytosol] + H+ [cytosol]
   Genes: exuT [b3093]

111. phosphate reversible transport via symport
   H+ [extraorganism] + Phosphate [extraorganism] ⇌ H+ [cytosol] + Phosphate [cytosol]
   Genes: (pitA [b3493]) or (pitB [b2987])

112. o2 transport (diffusion)
   O2 [extraorganism] ⇌ O2 [cytosol]

113. maltopentaose transport via ABC system
   ATP [cytosol] + H2O [cytosol] + Maltopentaose [extraorganism] → ADP [cytosol] + H+ [cytosol] + Maltopentaose [cytosol] + Phosphate [cytosol]
   Genes: (malK [b4035]) and (malG [b4032]) and (malF [b4033]) and (lamB [b4036]) and (malE [b4034])

114. L-cysteine transport via ABC system, EC 3.6.3.21
   ATP [cytosol] + L-Cysteine [extraorganism] + H2O [cytosol] → ADP [cytosol] + L-Cysteine [cytosol] + H+ [cytosol] + Phosphate [cytosol]

115. Hypoxanthine transport
   Hypoxanthine [extraorganism] ⇌ Hypoxanthine [cytosol]

116. NMN transport via NMN glycohydrolase, EC 3.2.2.14
   H2O [cytosol] + NMN [extraorganism] → H+ [cytosol] + Nicotinamide [cytosol] + alpha-D-Ribose 5-phosphate [cytosol]

117. thiamine transport via ABC system
   ATP [cytosol] + H2O [cytosol] + Thiamin [extraorganism] → ADP [cytosol] + H+ [cytosol] + Phosphate [cytosol] + Thiamin [cytosol]
   Genes: (thiQ [b0066]) and (thiP [b0067]) and (thiB [b0068])

118. Tetradecanoate transport via proton symport
   H+ [extraorganism] + tetradecanoate (n-C14:0) [extraorganism] → H+ [cytosol] + tetradecanoate (n-C14:0) [cytosol]
   Genes: fadL [b2344]

119. D-alanine transport via proton symport
   D-Alanine [extraorganism] + H+ [extraorganism] ⇌ D-Alanine [cytosol] + H+ [cytosol]
   Genes: cycA [b4208]

120. choline transport via proton symport, reversible
   Choline [extraorganism] + H+ [extraorganism] ⇌ Choline [cytosol] + H+ [cytosol]
   Genes: (betT [b0314]) or (yeaV [b1801])

121. glycolate transport via proton symport, reversible
   Glycolate [extraorganism] + H+ [extraorganism] ⇌ Glycolate [cytosol] + H+ [cytosol]
   Genes: (lldP [b3603]) or (glcA [b2975])

122. uracil transport in via proton symport
   H+ [extraorganism] + Uracil [extraorganism] → H+ [cytosol] + Uracil [cytosol]
   Genes: uraA [b2497]

123. L-isoleucine transport via ABC system
   ATP [cytosol] + H2O [cytosol] + L-Isoleucine [extraorganism] → ADP [cytosol] + H+ [cytosol] + L-Isoleucine [cytosol] + Phosphate [cytosol]
   Genes: (livG [b3455]) and (livJ [b3460]) and (livH [b3457]) and (livF [b3454]) and (livM [b3456])

124. L-glutamate transport via ABC system, EC 3.6.3.21
   ATP [cytosol] + L-Glutamate [extraorganism] + H2O [cytosol] → ADP [cytosol] + L-Glutamate [cytosol] + H+ [cytosol] + Phosphate [cytosol]
   Genes: (gltK [b0653]) and (gltJ [b0654]) and (gltI [b0655]) and (gltL [b0652])

125. maltotetraose transport via ABC system, EC 3.6.3
   ATP [cytosol] + H2O [cytosol] + Maltotetraose [extraorganism] → ADP [cytosol] + H+ [cytosol] + Maltotetraose [cytosol] + Phosphate [cytosol]
   Genes: (malK [b4035]) and (malG [b4032]) and (malF [b4033]) and (lamB [b4036]) and (malE [b4034])

126. spermidine transport via ABC system, EC 3.6.3.31
   ATP [cytosol] + H2O [cytosol] + Spermidine [extraorganism] → ADP [cytosol] + H+ [cytosol] + Phosphate [cytosol] + Spermidine [cytosol]
   Genes: (ydcV [b1443]) and (ydcU [b1442]) and (ydcS [b1440]) and (ydcT [b1441]) or (potD [b1123]) and (potC [b1124]) and (potB [b1125]) and (potA [b1126])

127. Potassium ABC transporter, EC 3.6.3.10, 3.6.3.12
   ATP [cytosol] + H2O [cytosol] + potassium [extraorganism] → ADP [cytosol] + H+ [cytosol] + potassium [cytosol] + Phosphate [cytosol]
   Genes: kdpA [b0698] and kdpB [b0697] and kdpC [b0696]

128. L-arginine transport via ABC system, EC 3.6.3.21
   L-Arginine [extraorganism] + ATP [cytosol] + H2O [cytosol] → ADP [cytosol] + L-Arginine [cytosol] + H+ [cytosol] + Phosphate [cytosol]
   Genes: (argT [b2310]) and (hisM [b2307]) and (hisQ [b2308]) and (hisP [b2306]) or (artJ [b0860]) and (artM [b0861]) and (artP [b0864]) and (artQ [b0862])

129. Fumarate transport via proton symport (2 H)
   Fumarate [extraorganism] + 2 H+ [extraorganism] → Fumarate [cytosol] + 2 H+ [cytosol]
   Genes: dctA [b3528]

130. Carnitine/butyrobetaine antiporter
   L-Carnitine [extraorganism] + gamma-butyrobetaine [cytosol] → L-Carnitine [cytosol] + gamma-butyrobetaine [extraorganism]
   Genes: caiT [b0040]

131. L-methionine transport via ABC system
   ATP [cytosol] + H2O [cytosol] + L-Methionine [extraorganism] → ADP [cytosol] + H+ [cytosol] + L-Methionine [cytosol] + Phosphate [cytosol]
   Genes: (metQ [b0197]) and (metN [b0199]) and (metI [b0198])

132. Mannose-6-phosphate transport via phosphate antiport
   D-Mannose 6-phosphate [extraorganism] + 2 Phosphate [cytosol] → D-Mannose 6-phosphate [cytosol] + 2 Phosphate [extraorganism]
   Genes: uhpT [b3666]

133. maltose transport via ABC system, EC 3.6.3.19
   ATP [cytosol] + H2O [cytosol] + Maltose [extraorganism] → ADP [cytosol] + H+ [cytosol] + Maltose [cytosol] + Phosphate [cytosol]
   Genes: (malK [b4035]) and (malG [b4032]) and (malF [b4033]) and (lamB [b4036]) and (malE [b4034])

134. L-aspartate transport via ABC system, EC 3.6.3.21
   L-Aspartate [extraorganism] + ATP [cytosol] + H2O [cytosol] → ADP [cytosol] + L-Aspartate [cytosol] + H+ [cytosol] + Phosphate [cytosol]
   Genes: (gltK [b0653]) and (gltJ [b0654]) and (gltI [b0655]) and (gltL [b0652])

135. L-asparagine reversible transport via proton symport
   L-Asparagine [extraorganism] + H+ [extraorganism] ⇌ L-Asparagine [cytosol] + H+ [cytosol]

136. D-glucosamine transport via PEP:Pyr PTS
   D-Glucosamine [extraorganism] + Phosphoenolpyruvate [cytosol] → D-Glucosamine 6-phosphate [cytosol] + Pyruvate [cytosol]
   Genes: (ptsH [b2415]) and (ptsI [b2416]) and (manY [b1818]) and (manX [b1817]) and (manZ [b1819])

137. D-glucose transport via PEP:Pyr PTS
   D-Glucose [extraorganism] + Phosphoenolpyruvate [cytosol] → D-Glucose 6-phosphate [cytosol] + Pyruvate [cytosol]
   Genes: (ptsH [b2415]) and (crr [b2417]) and (ptsI [b2416]) and (ptsG [b1101]) or (ptsH [b2415]) and (ptsI [b2416]) and (manY [b1818]) and (manX [b1817]) and (manZ [b1819]) or (malX [b1621]) and (ptsH [b2415]) and (crr [b2417]) and (ptsI [b2416])

138. _4-aminobutyrate transport in via proton symport
   4-Aminobutanoate [extraorganism] + H+ [extraorganism] → 4-Aminobutanoate [cytosol] + H+ [cytosol]
   Genes: gabP [b2663]

139. L-aspartate transport in via proton symport
   L-Aspartate [extraorganism] + H+ [extraorganism] → L-Aspartate [cytosol] + H+ [cytosol]
   Genes: gltP [b4077]

140. adenosine transport in via proton symport
   Adenosine [extraorganism] + H+ [extraorganism] → Adenosine [cytosol] + H+ [cytosol]
   Genes: (nupG [b2964]) or (nupC [b2393])

141. Fructose transport via PEP:Pyr PTS (f6p generating)
   D-Fructose [extraorganism] + Phosphoenolpyruvate [cytosol] → D-Fructose 6-phosphate [cytosol] + Pyruvate [cytosol]
   Genes: (ptsH [b2415]) and (ptsI [b2416]) and (manY [b1818]) and (manZ [b1819]) and (manX [b1817])

142. L-arabinose transport via ABC system, EC 3.6.3.17
   L-Arabinose [extraorganism] + ATP [cytosol] + H2O [cytosol] → ADP [cytosol] + L-Arabinose [cytosol] + H+ [cytosol] + Phosphate [cytosol]
   Genes: (araG [b1900]) and (araH [b1898] and araH [b1899]) and (araF [b1901])

143. nitrite transport in via proton symport, reversible
   H+ [extraorganism] + Nitrite [extraorganism] ⇌ H+ [cytosol] + Nitrite [cytosol]
   Genes: (narK [b1223]) or (nirC [b3367])

144. nitrate transport in via nitrite antiport
   Nitrite [cytosol] + Nitrate [extraorganism] → Nitrite [extraorganism] + Nitrate [cytosol]
   Genes: (narK [b1223]) or (narU [b1469])